chitin degradation III (Serratia) in an organism or community that the file does not name
Subsystem of GCA_000828055.2 (dienerlab/2026_strain_course), a genome-scale metabolic model of an organism or community that the file does not name. It holds 8 reactions and 1 gene.

reaction | equation | compartment | EC | gene rule | PMID
rxn00016_c0: chitobiose N-acetylglucosaminohydrolase | H2O + Chitobiose -> 2 N-Acetyl-D-glucosamine | cytosol | 3.2.1.52 | CP010523_2_3272 | -
rxn02495_c0: beta-D-Galactosyl-1,4-beta-D-glucosylceramide N-acetylhexosaminohydrolase | H2O + GA2 -> LacCer + N-Acetyl-D-chondrosamine | cytosol | 3.2.1.52 | CP010523_2_3272 | -
rxn02922_c0: Trihexosylceramide N-acetylhexosaminohydrolase | H2O + Globoside -> N-Acetyl-D-chondrosamine + Trihexosylceramide | cytosol | 3.2.1.52 | CP010523_2_3272 | -
rxn06737_c0: N-Acetyl-D-galactosaminyl-(N-acetylneuraminyl)-D-galactosyl-D- glucosylceramide N-acetylhexosaminohydrolase | H2O + GM2 -> N-Acetyl-D-chondrosamine + GM3 | cytosol | 3.2.1.52 | CP010523_2_3272 | -
rxn15005_c0: chitobiose N-acetylglucosaminohydrolase | H2O + Chitobiose -> 2 N-Acetyl-beta-D-glucosamine | cytosol | 3.2.1.52 | CP010523_2_3272 | -
rxn15406_c0: beta-D-Galactosyl-1,4-beta-D-glucosylceramide N-acetylhexosaminohydrolase | H2O + GA2 -> LacCer + N-Acetyl-beta-D-galactosamine | cytosol | 3.2.1.52 | CP010523_2_3272 | -
rxn15451_c0: Trihexosylceramide N-acetylhexosaminohydrolase | H2O + Globoside -> Trihexosylceramide + N-Acetyl-beta-D-galactosamine | cytosol | 3.2.1.52 | CP010523_2_3272 | -
rxn15478_c0: N-Acetyl-D-galactosaminyl-(N-acetylneuraminyl)-D-galactosyl-D- glucosylceramide N-acetylhexosaminohydrolase | H2O + GM2 -> GM3 + N-Acetyl-beta-D-galactosamine | cytosol | 3.2.1.52 | CP010523_2_3272 | -